Model Exported from COBRA Toolbox (emilpaulitz/PCM): MetaCyc:stachyose degradation
Organism: an organism or community that the file does not name
5 reactions and 2 genes.

1. UDPG epimerase, EC 5.1.3.2
   UDP-Glucose ⇌ UDP-alpha-D-galactose  (chloroplast)
   Genes: ATSah_0_2G39230

2. UDP-glucose:alpha-D-galactose-1-phosphate uridylyltransferase, EC 2.7.7.12
   UDP-Glucose + alpha-D-Galactose 1-phosphate ⇌ UDP-alpha-D-galactose + 2 H+, proton + Glucose 1-phosphate  (chloroplast)
   Note: Evidence and GPR from Uniprot or BRENDA

3. UTP:alpha-D-galactose-1-phosphate uridylyltransferase, EC 2.7.7.10, 2.7.7.64
   Uridine triphosphate + alpha-D-Galactose 1-phosphate ⇌ Diphosphate, Pyrophosphate + UDP-alpha-D-galactose + H+, proton  (chloroplast)
   Note: Evidence and GPR from Uniprot or BRENDA

4. UDPG pyrophosphorylase, EC 2.7.7.9
   Uridine triphosphate + H+, proton + Glucose 1-phosphate ⇌ Diphosphate, Pyrophosphate + UDP-Glucose  (chloroplast)
   Genes: ATSah_0_3G51210

5. ATP:alpha-D-galactose 1-phosphotransferase, EC 2.7.1.6
   Adenosine 5-triphosphate + H+, proton + alpha-D-Galactose ⇌ Adenosine 5-diphosphate + alpha-D-Galactose 1-phosphate  (chloroplast)
   Note: Evidence and GPR from Uniprot or BRENDA

Genes: ATSah_0_2G39230, ATSah_0_3G51210